Model Exported from COBRA Toolbox (pwendering/COMMIT): genome-scale metabolic model of an organism or community that the file does not name
File Soil810.xml in the GitHub repository pwendering/COMMIT.

The model has 2204 reactions, 1276 metabolites and 1032 genes. Metabolites by compartment: cytosol 1088, extracellular space 188.
The model file names no subsystems; reactions are grouped by the subsystem or pathway that their identifiers have in BiGG, VMH, KEGG or MetaCyc, so a group may be only a fragment of its pathway.

Subsystems (reactions, genes):
- Reactions with no subsystem: 1797, 848
- Transport: 317, 210
- Exchange and demand reactions: 82, 0
- protein N-glycosylation processing phase (yeast): 2, 1
- (5Z)-dodecenoate biosynthesis II: 1, 1
- L-phenylalanine degradation VI (Stickland reaction): 1, 1
- coenzyme B/coenzyme M regeneration V (formate-dependent): 1, 2
- Pyruvate metabolism: 1, 1
- Butanoate metabolism: 1, 1
- ectoine degradation: 1, 1

Biomass reaction BIOMASS_Reaction: 0.00650293 Fe2+ + 0.214074 L-Proline + 0.000557809 Coenzyme A + 0.139553 UTP + 0.00504062 Calcium + 0.0917461 L-Histidine + 0.436303 L-Leucine + 0.245675 L-Threonine + 0.233442 L-Asparagine + 0.000330231 Zinc + 0.000215957 S-Adenosyl-L-methionine + 0.000215957 Pyridoxal 5'-phosphate + 0.000215957 5,10-Methylenetetrahydrofolate + 0.00756142 Fe3+ + 0.409798 L-Valine + 47.0666 H2O + 9.68419e-05 Menaquinol 8 + 0.000669178 Mn2+ + 0.281354 L-Isoleucine + 0.000215957 10-Formyltetrahydrofolate + 0.000215957 Thiamine diphosphate + 0.000215957 Riboflavin + 0.0253397 DATP + 0.59329 Glycine + 52.4155 ATP + 0.497466 L-Alanine + 0.000215957 Flavin adenine dinucleotide oxidized + 0.0261638 DGTP + 0.0261638 DCTP + 0.254849 L-Glutamine + 0.0253397 DTTP + 0.233442 L-Aspartate + 0.00504062 Chloride + 0.000432883 Nicotinamide adenine dinucleotide phosphate + 0.208303 GTP + 0.208977 L-Serine + 0.0886878 L-Cysteine + 0.004201 Sulfate + 0.148832 L-Methionine + 0.129292 CTP + 0.000686609 Cu2+ + 0.00840103 Magnesium + 0.286451 L-Arginine + 0.133541 L-Tyrosine + 0.332324 L-Lysine + 0.000215957 5,6,7,8-Tetrahydrofolate + 0.00177318 Nicotinamide adenine dinucleotide + 0.254849 L-Glutamate + 9.68419e-05 Co2+ + 0.0550478 L-Tryptophan + 0.189029 Potassium + 0.179414 L-Phenylalanine + 0.0968419 Undecaprenyl-diphospho-N-acetylmuramoyl-(N-acetylglucosamine)-L-ala-D-glu-meso-2,6-diaminopimeloyl-D-ala-D-ala => 52.2462 H+ + 0.749462 Diphosphate + 52.2462 ADP + 52.242 Phosphate + Biomass